One subsystem of AGORA2 Kluyvera cryocrescens L2, a genome-scale metabolic model of Kluyvera cryocrescens L2, version 2.01: 7 reactions and 11 genes.
Reactions are grouped by the subsystem they have in other AGORA2 strains.

1. Sulfate adenyltransferase, EC 2.7.7.4
   ATP + GTP + Water + sulfate -> 5-adenylyl sulfate(2-) + GDP + hydrogenphosphate + Diphosphate  (cytoplasm)
   Genes: KP80_RS03205 and KP80_RS03200
   MetaNetX MNXR69878

2. sulfite reductase (NADPH2), EC 1.8.2.2
   3 Water + Hydrogen sulfide + 3 Nicotinamide adenine dinucleotide phosphate <-> 5 proton + 3 Nicotinamide adenine dinucleotide phosphate - reduced + Sulfite  (cytoplasm)
   Genes: KP80_RS03180 and KP80_RS03185
   MetaNetX MNXR84247

3. Thiosulfate Sulfurtransferase, EC 2.8.1.1
   hydrogen cyanide + thiosulfate(2-) <-> proton + Sulfite + thiocyanate  (cytoplasm)
   Genes: KP80_RS06850
   MetaNetX MNXR68599

4. Taurine dioxygenase, EC 1.14.11.17
   2-Oxoglutarate + O2 + Taurine -> Aminoacetaldehyde + Carbon dioxide + proton + Sulfite + Succinate  (cytoplasm)
   Genes: KP80_RS12355 or KP80_RS08620
   MetaNetX MNXR69939

5. FMN-dependent monooxygenase taurine
   Reduced FMN + O2 + Taurine -> Aminoacetaldehyde + FMN + Water + proton + Sulfite  (cytoplasm)
   Genes: KP80_RS01080
   MetaNetX MNXR82821

6. AMP,sulfite:thioredoxin-disulfide oxidoreductase(adenosine-5-phosphosulfate-forming), EC 1.8.4.10
   Water + Phosphoadenosine phosphosulfate + Reduced thioredoxin -> AMP + 2 proton + hydrogenphosphate + Sulfite + Oxidized thioredoxin  (cytoplasm)
   Genes: KP80_RS03190 and unknown gene
   MetaNetX MNXR81713

7. Thioredoxin reductase (EC 1.8.1.9)
   proton + Nicotinamide adenine dinucleotide phosphate - reduced + Oxidized thioredoxin <-> Nicotinamide adenine dinucleotide phosphate + Reduced thioredoxin  (cytoplasm)
   Genes: KP80_RS14390 or KP80_RS20740
   MetaNetX MNXR84310

Subsystem: Sulfur metabolism